One subsystem of AGORA 1.03 Enterococcus hirae ATCC 9790, a genome-scale metabolic model of Enterococcus hirae ATCC 9790: 7 reactions and 12 genes.

- H2O + Lactose → D-Galactose + D-glucose in the cytosol. b-galactosidase (EC 3.2.1.108, 3.2.1.23), encoded by g.27747.CDS.2173 or g.27747.CDS.2066.
- ATP + D-Galactose → ADP + (2R,3R,4S,5R,6R)-3,4,5-trihydroxy-6-(hydroxymethyl)oxan-2-yl phosphate + H+ in the cytosol. Galactokinase, encoded by g.27747.CDS.1400.
- (2R,3R,4S,5R,6R)-3,4,5-trihydroxy-6-(hydroxymethyl)oxan-2-yl phosphate + H+ + UTP ⇌ Diphosphate + UDP-D-galactose(2-) in the cytosol. Galactose-1-Phosphate Uridylyltransferase (EC 2.7.7.10, 2.7.7.64), encoded by g.27747.CDS.1026.
- UDPglucose ⇌ UDP-D-galactose(2-) in the cytosol. UDPglucose 4-Epimerase (EC 5.1.3.2), encoded by g.27747.CDS.1582 or g.27747.CDS.62 or g.27747.CDS.700.
- (2R,3R,4S,5R,6R)-3,4,5-trihydroxy-6-(hydroxymethyl)oxan-2-yl phosphate + UDPglucose ⇌ D-Glucose 1-phosphate + UDP-D-galactose(2-) in the cytosol. UDPglucose-Hexose-1-Phosphate Uridylyltransferase (EC 2.7.7.12), no gene assigned.
- D-Glucose 1-phosphate + H+ + UTP ⇌ Diphosphate + UDPglucose in the cytosol. UTP-Glucose-1-Phosphate Uridylyltransferase, encoded by g.27747.CDS.1122 or g.27747.CDS.1769.
- D-Tagatose 1,6-biphosphate ⇌ Dihydroxyacetone phosphate + Glyceraldehyde 3-phosphate in the cytosol. Tagatose-bisphosphate aldolase (EC 4.1.2.40), encoded by g.27747.CDS.2635 or g.27747.CDS.968 or g.27747.CDS.538.

Genes: g.27747.CDS.1400, g.27747.CDS.1026, g.27747.CDS.1122, g.27747.CDS.1769, g.27747.CDS.2173, g.27747.CDS.2066, g.27747.CDS.2635, g.27747.CDS.968, g.27747.CDS.538, g.27747.CDS.1582, g.27747.CDS.62, g.27747.CDS.700

Subsystem: Galactose metabolism